# Cardiolipin Biosynthesis CL(a-15:0/16:0/i-18:0/23:0) (SMP0685651)

Organism: Rattus norvegicus
Category: Metabolite Pathway / Metabolic
Propagated by homology from SMP0235080

## Description
Cardiolipin (CL) is an important component of the inner mitochondrial membrane where it constitutes about 20% of the total lipid composition. It is essential for the optimal function of numerous enzymes that are involved in mitochondrial energy metabolism (Wikipedia). Cardiolipin biosynthesis occurs mainly in the mitochondria, but there also exists an alternative synthesis route for CDP-diacylglycerol that takes place in the endoplasmic reticulum. This second route may supplement this pathway. All membrane-localized enzymes are coloured dark green in the image. First, dihydroxyacetone phosphate (or glycerone phosphate) from glycolysis is used by the cytosolic enzyme glycerol-3-phosphate dehydrogenase [NAD(+)] to synthesize sn-glycerol 3-phosphate. Second, the mitochondrial outer membrane enzyme glycerol-3-phosphate acyltransferase esterifies an acyl-group to the sn-1 position of sn-glycerol 3-phosphate to form 1-acyl-sn-glycerol 3-phosphate (lysophosphatidic acid or LPA). Third, the enzyme 1-acyl-sn-glycerol-3-phosphate acyltransferase converts LPA into phosphatidic acid (PA or 1,2-diacyl-sn-glycerol 3-phosphate) by esterifying an acyl-group to the sn-2 position of the glycerol backbone. PA is then transferred to the inner mitochondrial membrane to continue cardiolipin synthesis. Fourth, magnesium-dependent phosphatidate cytidylyltransferase catalyzes the conversion of PA into CDP-diacylglycerol. Fifth, CDP-diacylglycerol--glycerol-3-phosphate 3-phosphatidyltransferase synthesizes phosphatidylglycerophosphate (PGP). Sixth, phosphatidylglycerophosphatase and protein-tyrosine phosphatase dephosphorylates PGP to form phosphatidylglycerol (PG). Last, cardiolipin synthase catalyzes the synthesis of cardiolipin by transferring a phosphatidyl group from a second CDP-diacylglycerol to PG. It requires a divalent metal cation cofactor.

## References
PMID 15057822, PMID 22673903, PMID 15489334, PMID 15632090